1386968.3 (emmamglass/PATHGENN): Fatty Acid Degradation
Organism: Francisella tularensis subsp. novicida PA10-7858
8 reactions and 7 genes.
The model file names no subsystems; reactions are grouped by the subsystem or pathway that their identifiers have in BiGG, VMH, KEGG or MetaCyc, so a group may be only a fragment of its pathway.
Gene identifiers with a prefix, such as ftn:FTN_1437, appear to be sequence matches in KEGG and can belong to other species.

1. Butanoyl-CoA:oxygen 2-oxidoreductase (rxn31412_c), EC 1.3.3.6, 1.3.8.1, 1.3.99.-
   Butyryl-CoA + FAD ⇌ Crotonyl-CoA + FADH2  (cytosol)
   Genes: ftn:FTN_1437

2. Probable Enoyl-Coa Hydratase/Isomerase (rxn34630_c), EC 4.2.1.-, 4.2.1.17, 4.2.1.55
   H2O + Crotonyl-CoA ⇌ (S)-3-Hydroxybutyryl-CoA  (cytosol)
   Genes: dex:HWD60_13890

3. Long-Chain-3-Hydroxyacyl-Coa Dehydrogenase (rxn27455_c), EC 1.1.1.211, 1.1.1.35
   (S)-3-Hydroxybutyryl-CoA + NAD ⇌ Acetoacetyl-CoA + NADH + H+  (cytosol)
   Genes: ftn:FTN_1438

4. Lauroyl-CoA:(acceptor) 2,3-oxidoreductase (rxn31441_c), EC 1.3.3.6, 1.3.99.-, 1.3.99.13
   (2E)-Dodecenoyl-CoA + FADH2 → Lauroyl-CoA + FAD  (cytosol)
   Genes: ftn:FTN_1437

5. Octanoyl-CoA:oxygen 2-oxidoreductase (rxn31439_c), EC 1.3.3.6, 1.3.99.-, 1.3.99.13
   (2E)-Octenoyl-CoA + FADH2 → Octanoyl-CoA + FAD  (cytosol)
   Genes: ftn:FTN_1437

6. Decanoyl-CoA:(acceptor) 2,3-oxidoreductase (rxn31451_c), EC 1.3.3.6, 1.3.99.-, 1.3.99.13
   (2E)-Decenoyl-CoA + FADH2 → Decanoyl-CoA + FAD  (cytosol)
   Genes: ftn:FTN_1437

7. primary_alcohol:NAD+ oxidoreductase (rxn05871_c), EC 1.1.1.1, 1.1.1.71
   1-Alcohol + NAD ⇌ RCHO + NADH + H+  (cytosol)
   Genes: efa:EF0111 or fcf:FNFX1_0402

8. Aldehyde:NAD+ oxidoreductase (rxn15053_c), EC 1.2.1.3, 1.2.1.5
   H2O + NAD + RCHO ⇌ Fatty acid + NADH + 2 H+  (cytosol)
   Genes: sld:T261_0279 or ftn:FTN_0963